# Carbon metabolism - Kosakonia cowanii
KEGG pathway kco01200
Organism: Kosakonia cowanii (Prokaryotes > Bacteria > Enterobacteria > Kosakonia)
The steps and any description are KEGG's general ones. This genome's genes are matched to them by orthology.
Class: Pathway map

Carbon metabolism is the most basic aspect of life. This map presents an overall view of central carbon metabolism, where the number of carbons is shown for each compound denoted by a circle, excluding a cofactor (CoA, CoM, THF, or THMPT) that is replaced by an asterisk. The map contains carbon utilization pathways of glycolysis (map00010), pentose phosphate pathway (map00030), and citrate cycle (map00020), and six known carbon fixation pathways (map00710 and map00720) as well as some pathways of methane metabolism (map00680). The six carbon fixation pathways are: (1) reductive pentose phosphate cycle (Calvin cycle) in plants and cyanobacteria that perform oxygenic photosynthesis, (2) reductive citrate cycle in photosynthetic green sulfur bacteria and some chemolithoautotrophs, (3) 3-hydroxypropionate bi-cycle in photosynthetic green nonsulfur bacteria, two variants of 4-hydroxybutyrate pathways in Crenarchaeota called (4) hydroxypropionate-hydroxybutyrate cycle and (5) dicarboxylate-hydroxybutyrate cycle, and (6) reductive acetyl-CoA pathway in methanogenic bacteria.

Glycolysis (Embden-Meyerhof pathway), glucose => pyruvate (module M00001, complete in this genome)
(1) alpha-D-Glucose => alpha-D-Glucose 6-phosphate. ATP + alpha-D-Glucose <=> ADP + alpha-D-Glucose 6-phosphate (R01786, EC 2.7.1.2). Catalysed by glucokinase: BWI95_21685.
(2) alpha-D-Glucose 6-phosphate <=> D-Fructose 6-phosphate (R13199, EC 5.3.1.9). Catalysed by glucose-6-phosphate isomerase: BWI95_04140.
(3) D-Fructose 6-phosphate => D-Fructose 1,6-bisphosphate. ATP + D-Fructose 6-phosphate <=> ADP + D-Fructose 1,6-bisphosphate (R00756, EC 2.7.1.11). Catalysed by 6-phosphofructokinase 1: BWI95_01055; 6-phosphofructokinase 2: BWI95_15135.
(4) D-Fructose 1,6-bisphosphate <=> Glycerone phosphate + D-Glyceraldehyde 3-phosphate (R01068, EC 4.1.2.13). Catalysed by fructose-bisphosphate aldolase, class II: BWI95_03755, BWI95_06215; fructose-bisphosphate aldolase, class I: BWI95_20310.
(5) Glycerone phosphate <=> D-Glyceraldehyde 3-phosphate. D-Glyceraldehyde 3-phosphate <=> Glycerone phosphate (R01015, EC 5.3.1.1). Catalysed by triosephosphate isomerase (TIM): BWI95_01035.
(6) D-Glyceraldehyde 3-phosphate <=> 3-Phospho-D-glyceroyl phosphate. D-Glyceraldehyde 3-phosphate + Orthophosphate + NAD+ <=> 3-Phospho-D-glyceroyl phosphate + NADH + H+ (R01061, EC 1.2.1.12). Catalysed by glyceraldehyde 3-phosphate dehydrogenase (phosphorylating): BWI95_14970, BWI95_18150.
(7) 3-Phospho-D-glyceroyl phosphate <=> 3-Phospho-D-glycerate. ATP + 3-Phospho-D-glycerate <=> ADP + 3-Phospho-D-glyceroyl phosphate (R01512, EC 2.7.2.3). Catalysed by phosphoglycerate kinase: BWI95_06220.
(8) 3-Phospho-D-glycerate <=> 2-Phospho-D-glycerate. 2-Phospho-D-glycerate <=> 3-Phospho-D-glycerate (R01518, EC 5.4.2.11, 5.4.2.12). Catalysed by 2,3-bisphosphoglycerate-dependent phosphoglycerate mutase: gpmA (BWI95_12530); 2,3-bisphosphoglycerate-independent phosphoglycerate mutase: BWI95_08505; 2,3-bisphosphoglycerate-dependent phosphoglycerate mutase: BWI95_02245.
(9) 2-Phospho-D-glycerate <=> Phosphoenolpyruvate. 2-Phospho-D-glycerate <=> Phosphoenolpyruvate + H2O (R00658, EC 4.2.1.11). Catalysed by enolase 1/2/3: BWI95_10205.
(10) Phosphoenolpyruvate => Pyruvate. ATP + Pyruvate <=> ADP + Phosphoenolpyruvate (R00200, EC 2.7.1.40). Catalysed by pyruvate kinase: BWI95_15340, BWI95_19075.

Citrate cycle (TCA cycle, Krebs cycle) (module M00009, complete in this genome)
(1) Acetyl-CoA + Oxaloacetate <=> Citrate. Citrate + CoA <=> Acetyl-CoA + H2O + Oxaloacetate (R00351, EC 2.3.3.1). Catalysed by citrate synthase: BWI95_12370.
(2) Citrate => Isocitrate. Citrate <=> cis-Aconitate + H2O (R01325, EC 4.2.1.3). Catalysed by aconitate hydratase 2 / 2-methylisocitrate dehydratase: BWI95_01700. Then: Isocitrate <=> cis-Aconitate + H2O (R01900, EC 4.2.1.3). Catalysed by aconitate hydratase 2 / 2-methylisocitrate dehydratase: BWI95_01700. Alternatively: Citrate <=> Isocitrate (R01324, EC 4.2.1.3). Catalysed by aconitate hydratase 2 / 2-methylisocitrate dehydratase: BWI95_01700.
(3) Isocitrate => 2-Oxoglutarate. Isocitrate + NADP+ <=> Oxalosuccinate + NADPH + H+ (R01899, EC 1.1.1.42). Catalysed by isocitrate dehydrogenase: BWI95_14520. Then: Oxalosuccinate <=> 2-Oxoglutarate + CO2 (R00268, EC 1.1.1.42). Catalysed by isocitrate dehydrogenase: BWI95_14520. Alternatively: Isocitrate + NADP+ <=> 2-Oxoglutarate + CO2 + NADPH + H+ (R00267, EC 1.1.1.42). Catalysed by isocitrate dehydrogenase: BWI95_14520.
(4) 2-Oxoglutarate + Enzyme N6-(lipoyl)lysine => [Dihydrolipoyllysine-residue succinyltransferase] S-succinyldihydrolipoyllysine. 2-Oxoglutarate + Thiamin diphosphate <=> 3-Carboxy-1-hydroxypropyl-ThPP + CO2 (R00621, EC 1.2.4.2). Catalysed by 2-oxoglutarate dehydrogenase E1 component: BWI95_12400. Then: 3-Carboxy-1-hydroxypropyl-ThPP + Enzyme N6-(lipoyl)lysine <=> [Dihydrolipoyllysine-residue succinyltransferase] S-succinyldihydrolipoyllysine + Thiamin diphosphate (R03316, EC 1.2.4.2). Catalysed by 2-oxoglutarate dehydrogenase E1 component: BWI95_12400. Alternatively: 2-Oxoglutarate + Enzyme N6-(lipoyl)lysine <=> [Dihydrolipoyllysine-residue succinyltransferase] S-succinyldihydrolipoyllysine + CO2 (R01700, EC 1.2.4.2). Catalysed by 2-oxoglutarate dehydrogenase E1 component: BWI95_12400.
(5) [Dihydrolipoyllysine-residue succinyltransferase] S-succinyldihydrolipoyllysine => Succinyl-CoA + Enzyme N6-(dihydrolipoyl)lysine. Succinyl-CoA + Enzyme N6-(dihydrolipoyl)lysine <=> CoA + [Dihydrolipoyllysine-residue succinyltransferase] S-succinyldihydrolipoyllysine (R02570, EC 2.3.1.61). Catalysed by 2-oxoglutarate dehydrogenase E2 component (dihydrolipoamide succinyltransferase): BWI95_12405.
(6) Enzyme N6-(dihydrolipoyl)lysine => Enzyme N6-(lipoyl)lysine. Enzyme N6-(dihydrolipoyl)lysine + NAD+ <=> Enzyme N6-(lipoyl)lysine + NADH + H+ (R07618, EC 1.8.1.4). Catalysed by dihydrolipoyl dehydrogenase: BWI95_01720, BWI95_11225.
(7) Succinyl-CoA <=> Succinate. ATP + Succinate + CoA <=> ADP + Orthophosphate + Succinyl-CoA (R00405, EC 6.2.1.5). Catalysed by succinyl-CoA synthetase alpha subunit: BWI95_12415; succinyl-CoA synthetase beta subunit: BWI95_12410.
(8) Succinate <=> Fumarate. Quinone + Succinate <=> Hydroquinone + Fumarate (R02164, EC 1.3.5.1). Catalysed by succinate dehydrogenase flavoprotein subunit: BWI95_12390; succinate dehydrogenase iron-sulfur subunit: sdhB (BWI95_12395); succinate dehydrogenase cytochrome b subunit: sdhC (BWI95_12380); succinate dehydrogenase membrane anchor subunit: BWI95_12385; succinate dehydrogenase flavoprotein subunit: BWI95_03445; succinate dehydrogenase iron-sulfur subunit: BWI95_03450; succinate dehydrogenase subunit C: BWI95_03455; succinate dehydrogenase subunit D: BWI95_03460.
(9) Fumarate <=> (S)-Malate. (S)-Malate <=> Fumarate + H2O (R01082, EC 4.2.1.2). Catalysed by fumarate hydratase, class I: BWI95_15620, BWI95_18215; fumarate hydratase, class II: BWI95_15625.
(10) (S)-Malate => Oxaloacetate. (S)-Malate + NAD+ <=> Oxaloacetate + NADH + H+ (R00342, EC 1.1.1.37). Catalysed by malate dehydrogenase: BWI95_07520. Alternatively: (S)-Malate + Quinone <=> Oxaloacetate + Hydroquinone (R00361, EC 1.1.5.4). Catalysed by malate dehydrogenase (quinone): BWI95_18180, BWI95_20795.

Pentose phosphate pathway, non-oxidative phase, fructose-6P => ribose-5P (module M00007, complete in this genome)
(1) D-Fructose 6-phosphate + D-Glyceraldehyde 3-phosphate <=> D-Erythrose 4-phosphate + D-Xylulose 5-phosphate (R01067, EC 2.2.1.1). Catalysed by transketolase: BWI95_06235, BWI95_19455, BWI95_19460, BWI95_21950.
(2) D-Erythrose 4-phosphate + D-Fructose 6-phosphate <=> Sedoheptulose 7-phosphate + D-Glyceraldehyde 3-phosphate. Sedoheptulose 7-phosphate + D-Glyceraldehyde 3-phosphate <=> D-Erythrose 4-phosphate + D-Fructose 6-phosphate (R08575, EC 2.2.1.2). Catalysed by transaldolase: BWI95_02175, BWI95_21945.
(3) Sedoheptulose 7-phosphate + D-Glyceraldehyde 3-phosphate <=> D-Ribose 5-phosphate + D-Xylulose 5-phosphate (R01641, EC 2.2.1.1). Catalysed by transketolase: BWI95_06235, BWI95_19455, BWI95_19460, BWI95_21950.
(4) D-Xylulose 5-phosphate <=> D-Ribulose 5-phosphate. D-Ribulose 5-phosphate <=> D-Xylulose 5-phosphate (R01529, EC 5.1.3.1). Catalysed by ribulose-phosphate 3-epimerase: BWI95_09575.
(5) D-Ribulose 5-phosphate <=> D-Ribose 5-phosphate. D-Ribose 5-phosphate <=> D-Ribulose 5-phosphate (R01056, EC 5.3.1.6). Catalysed by ribose 5-phosphate isomerase A: BWI95_06190.

Glycine cleavage system (module M00621, complete in this genome)
(1) Glycine + Lipoylprotein <=> [Protein]-S8-aminomethyldihydrolipoyllysine + CO2 (R03425, EC 1.4.4.2). Catalysed by glycine cleavage system P protein (glycine dehydrogenase): BWI95_06130.
(2) [Protein]-S8-aminomethyldihydrolipoyllysine + Tetrahydrofolate <=> Dihydrolipoylprotein + 5,10-Methylenetetrahydrofolate + Ammonia (R04125, EC 2.1.2.10). Catalysed by glycine cleavage system T protein (aminomethyltransferase): BWI95_06140.
(3) Dihydrolipoylprotein => Lipoylprotein. Dihydrolipoylprotein + NAD+ <=> Lipoylprotein + NADH + H+ (R03815, EC 1.8.1.4). Catalysed by dihydrolipoyl dehydrogenase: BWI95_01720, BWI95_11225.
(4) From the substrate of step 2: Glycine + Tetrahydrofolate => Ammonia + 5,10-Methylenetetrahydrofolate. Glycine + Tetrahydrofolate + NAD+ <=> 5,10-Methylenetetrahydrofolate + Ammonia + CO2 + NADH + H+ (R01221, EC 1.4.1.27). Catalysed by glycine cleavage system P protein (glycine dehydrogenase): BWI95_06130; dihydrolipoyl dehydrogenase: BWI95_01720, BWI95_11225; glycine cleavage system T protein (aminomethyltransferase): BWI95_06140; glycine cleavage system H protein: BWI95_06135.

Serine biosynthesis, glycerate-3P => serine (module M00020, complete in this genome)
(1) 3-Phospho-D-glycerate => 3-Phosphonooxypyruvate. 3-Phospho-D-glycerate + NAD+ <=> 3-Phosphonooxypyruvate + NADH + H+ (R01513, EC 1.1.1.95). Catalysed by D-3-phosphoglycerate dehydrogenase / 2-oxoglutarate reductase: BWI95_06180.
(2) 3-Phosphonooxypyruvate => O-Phospho-L-serine. O-Phospho-L-serine + 2-Oxoglutarate <=> 3-Phosphonooxypyruvate + L-Glutamate (R04173, EC 2.6.1.52). Catalysed by phosphoserine aminotransferase: BWI95_13410.
(3) O-Phospho-L-serine => L-Serine. O-Phospho-L-serine + H2O <=> L-Serine + Orthophosphate (R00582, EC 3.1.3.3). Catalysed by phosphoserine phosphatase: BWI95_02285.

Pyruvate oxidation, pyruvate => acetyl-CoA (module M00307, complete in this genome)
(1) Pyruvate + Thiamin diphosphate => 2-(alpha-Hydroxyethyl)thiamine diphosphate. Pyruvate + Thiamin diphosphate <=> 2-(alpha-Hydroxyethyl)thiamine diphosphate + CO2 (R00014, EC 1.2.4.1). Catalysed by pyruvate dehydrogenase E1 component: BWI95_01730.
(2) 2-(alpha-Hydroxyethyl)thiamine diphosphate + Enzyme N6-(lipoyl)lysine <=> [Dihydrolipoyllysine-residue acetyltransferase] S-acetyldihydrolipoyllysine + Thiamin diphosphate (R03270, EC 1.2.4.1). Catalysed by pyruvate dehydrogenase E1 component: BWI95_01730.
(3) [Dihydrolipoyllysine-residue acetyltransferase] S-acetyldihydrolipoyllysine => Acetyl-CoA + Enzyme N6-(dihydrolipoyl)lysine. Acetyl-CoA + Enzyme N6-(dihydrolipoyl)lysine <=> CoA + [Dihydrolipoyllysine-residue acetyltransferase] S-acetyldihydrolipoyllysine (R02569, EC 2.3.1.12). Catalysed by pyruvate dehydrogenase E2 component (dihydrolipoyllysine-residue acetyltransferase): aceF (BWI95_01725), BWI95_11220.
* Alternative to steps 1-3: Pyruvate => Acetyl-CoA. Pyruvate + CoA + NAD+ <=> Acetyl-CoA + CO2 + NADH + H+ (R00209, EC 1.2.1.104). Catalysed by pyruvate dehydrogenase E1 component: BWI95_01730; dihydrolipoyl dehydrogenase: BWI95_01720, BWI95_11225; pyruvate dehydrogenase E2 component (dihydrolipoyllysine-residue acetyltransferase): aceF, BWI95_11220. Alternatively: 2 Reduced ferredoxin + Acetyl-CoA + CO2 + 2 H+ <=> 2 Oxidized ferredoxin + Pyruvate + CoA (R01196, EC 1.2.7.1). Catalysed by pyruvate-ferredoxin/flavodoxin oxidoreductase: BWI95_16895. Alternatively: Pyruvate + CoA + Oxidized flavodoxin <=> Acetyl-CoA + CO2 + Reduced flavodoxin (R10866, EC 1.2.8.1). Catalysed by pyruvate-ferredoxin/flavodoxin oxidoreductase: BWI95_16895.
(4) Enzyme N6-(dihydrolipoyl)lysine => Enzyme N6-(lipoyl)lysine. Reaction R07618 (BWI95_01720, BWI95_11225), as in step 6 of module M00009.

Phosphate acetyltransferase-acetate kinase pathway, acetyl-CoA => acetate (module M00579, complete in this genome)
(1) Acetyl-CoA <=> Acetyl phosphate. Acetyl-CoA + Orthophosphate <=> CoA + Acetyl phosphate (R00230, EC 2.3.1.8). Catalysed by phosphate acetyltransferase: BWI95_21080.
(2) Acetyl phosphate <=> Acetate. ATP + Acetate <=> ADP + Acetyl phosphate (R00315, EC 2.7.2.1). Catalysed by acetate kinase: BWI95_21075.

Reductive pentose phosphate cycle (Calvin cycle) (module M00165, partly present)
(1) CO2 + D-Ribulose 1,5-bisphosphate => 3-Phospho-D-glycerate. Reaction R00024. No gene is listed for this step.
(2) 3-Phospho-D-glycerate <=> 3-Phospho-D-glyceroyl phosphate. Reaction R01512 (BWI95_06220), as in step 7 of module M00001.
(3) 3-Phospho-D-glyceroyl phosphate <=> D-Glyceraldehyde 3-phosphate. Reaction R01061 (BWI95_14970, BWI95_18150), as in step 6 of module M00001.
(4) D-Glyceraldehyde 3-phosphate <=> Glycerone phosphate. Reaction R01015 (BWI95_01035), as in step 5 of module M00001.
(5) D-Glyceraldehyde 3-phosphate + Glycerone phosphate <=> D-Fructose 1,6-bisphosphate. Reaction R01068 (BWI95_03755, BWI95_06215, BWI95_20310), as in step 4 of module M00001.
(6) D-Fructose 1,6-bisphosphate => D-Fructose 6-phosphate. D-Fructose 1,6-bisphosphate + H2O <=> D-Fructose 6-phosphate + Orthophosphate (R00762, EC 3.1.3.11). Catalysed by fructose-1,6-bisphosphatase II: BWI95_01015; fructose-1,6-bisphosphatase I: BWI95_03100.
(7) D-Fructose 6-phosphate + D-Glyceraldehyde 3-phosphate <=> D-Erythrose 4-phosphate + D-Xylulose 5-phosphate. Reaction R01067 (BWI95_06235, BWI95_19455, BWI95_19460, BWI95_21950), as in step 1 of module M00007.
(8) D-Erythrose 4-phosphate + Glycerone phosphate => Sedoheptulose 1,7-bisphosphate. Sedoheptulose 1,7-bisphosphate <=> Glycerone phosphate + D-Erythrose 4-phosphate (R01829, EC 4.1.2.13). Catalysed by fructose-bisphosphate aldolase, class II: BWI95_03755, BWI95_06215; fructose-bisphosphate aldolase, class I: BWI95_20310.
(9) From the product of step 7: D-Erythrose 4-phosphate + D-Fructose 6-phosphate <=> Sedoheptulose 7-phosphate + D-Glyceraldehyde 3-phosphate. Reaction R08575 (BWI95_02175, BWI95_21945), as in step 2 of module M00007.
(10) From the product of step 8: Sedoheptulose 1,7-bisphosphate => Sedoheptulose 7-phosphate. Reaction R01845. No gene is listed for this step.
(11) Sedoheptulose 7-phosphate + D-Glyceraldehyde 3-phosphate <=> D-Ribose 5-phosphate + D-Xylulose 5-phosphate. Reaction R01641 (BWI95_06235, BWI95_19455, BWI95_19460, BWI95_21950), as in step 3 of module M00007.
(12) D-Ribose 5-phosphate <=> D-Ribulose 5-phosphate. Reaction R01056 (BWI95_06190), as in step 5 of module M00007.
(13) From the product of step 11: D-Xylulose 5-phosphate <=> D-Ribulose 5-phosphate. Reaction R01529 (BWI95_09575), as in step 4 of module M00007.
(14) D-Ribulose 5-phosphate => D-Ribulose 1,5-bisphosphate. ATP + D-Ribulose 5-phosphate <=> ADP + D-Ribulose 1,5-bisphosphate (R01523, EC 2.7.1.19). Catalysed by phosphoribulokinase: BWI95_09665.

Pentose phosphate pathway (Pentose phosphate cycle) (module M00004, partly present)
(1) beta-D-Glucose 6-phosphate => D-Glucono-1,5-lactone 6-phosphate. Reaction R02736 or R10907. No gene is listed for this step.
(2) D-Glucono-1,5-lactone 6-phosphate => 6-Phospho-D-gluconate. D-Glucono-1,5-lactone 6-phosphate + H2O <=> 6-Phospho-D-gluconate (R02035, EC 3.1.1.31). Catalysed by 6-phosphogluconolactonase: BWI95_12600.
(3) 6-Phospho-D-gluconate => D-Ribulose 5-phosphate. 6-Phospho-D-gluconate + NADP+ <=> D-Ribulose 5-phosphate + CO2 + NADPH + H+ (R01528, EC 1.1.1.44). Catalysed by 6-phosphogluconate dehydrogenase: BWI95_20010. Alternatively: 6-Phospho-D-gluconate + NAD+ <=> D-Ribulose 5-phosphate + CO2 + NADH + H+ (R10221, EC 1.1.1.343). Catalysed by 6-phosphogluconate dehydrogenase: BWI95_20010.
(4) D-Ribulose 5-phosphate <=> D-Xylulose 5-phosphate. Reaction R01529 (BWI95_09575), as in step 4 of module M00007.
(5) From the product of step 3: D-Ribulose 5-phosphate <=> D-Ribose 5-phosphate. Reaction R01056 (BWI95_06190), as in step 5 of module M00007.
(6) D-Ribose 5-phosphate + D-Xylulose 5-phosphate <=> Sedoheptulose 7-phosphate + D-Glyceraldehyde 3-phosphate. Reaction R01641 (BWI95_06235, BWI95_19455, BWI95_19460, BWI95_21950), as in step 3 of module M00007.
(7) Sedoheptulose 7-phosphate + D-Glyceraldehyde 3-phosphate <=> D-Erythrose 4-phosphate + D-Fructose 6-phosphate. Reaction R08575 (BWI95_02175, BWI95_21945), as in step 2 of module M00007.
(8) D-Erythrose 4-phosphate + D-Xylulose 5-phosphate <=> D-Fructose 6-phosphate + D-Glyceraldehyde 3-phosphate. Reaction R01067 (BWI95_06235, BWI95_19455, BWI95_19460, BWI95_21950), as in step 1 of module M00007.
(9) D-Fructose 6-phosphate <=> alpha-D-Glucose 6-phosphate. Reaction R13199 (BWI95_04140), as in step 2 of module M00001.
(10) alpha-D-Glucose 6-phosphate <=> beta-D-Glucose 6-phosphate (R02739, EC 5.3.1.9). Catalysed by glucose-6-phosphate isomerase: BWI95_04140.

Reductive citrate cycle (Arnon-Buchanan cycle) (module M00173, partly present)
(1) Acetyl-CoA <=> Pyruvate. Reaction R01196 (BWI95_16895), as in the alternative to steps 1-3 of module M00307. Alternatively: Reaction R10866 (BWI95_16895), as in the alternative to steps 1-3 of module M00307.
(2) Pyruvate => Phosphoenolpyruvate. ATP + Pyruvate + H2O <=> AMP + Phosphoenolpyruvate + Orthophosphate (R00199, EC 2.7.9.2). Catalysed by pyruvate, water dikinase: BWI95_15245.
(3) Phosphoenolpyruvate => Oxaloacetate. Orthophosphate + Oxaloacetate <=> H2O + Phosphoenolpyruvate + CO2 (R00345, EC 4.1.1.31). Catalysed by phosphoenolpyruvate carboxylase: BWI95_00920.
(4) Oxaloacetate <=> (S)-Malate. Reaction R00342 (BWI95_07520), as in step 10 of module M00009.
(5) (S)-Malate <=> Fumarate. Reaction R01082 (BWI95_15620, BWI95_18215, BWI95_15625), as in step 9 of module M00009.
(6) Fumarate <=> Succinate. Reaction R02164 (BWI95_12390, sdhB, sdhC, BWI95_12385, BWI95_03445, BWI95_03450, BWI95_03455, BWI95_03460), as in step 8 of module M00009.
(7) Succinate <=> Succinyl-CoA. Reaction R00405 (BWI95_12415, BWI95_12410), as in step 7 of module M00009.
(8) Succinyl-CoA <=> 2-Oxoglutarate. Reaction R01197. No gene is listed for this step.
(9) 2-Oxoglutarate <=> Isocitrate. Reaction R00267 (BWI95_14520), as in step 3 of module M00009.
(10) Isocitrate => cis-Aconitate. Reaction R01900 (BWI95_01700), as in step 2 of module M00009.
(11) cis-Aconitate => Citrate. Reaction R01325 (BWI95_01700), as in step 2 of module M00009.
(12) Citrate => (3S)-Citryl-CoA. Reaction R01322. No gene is listed for this step.
(13) (3S)-Citryl-CoA => Oxaloacetate + Acetyl-CoA. Reaction R00354. No gene is listed for this step.

Formaldehyde assimilation, serine pathway (module M00346, partly present)
(1) Glycine => L-Serine. 5,10-Methylenetetrahydrofolate + Glycine + H2O <=> Tetrahydrofolate + L-Serine (R00945, EC 2.1.2.1). Catalysed by glycine hydroxymethyltransferase: BWI95_00435.
(2) L-Serine => Hydroxypyruvate. Reaction R00588. No gene is listed for this step.
(3) Hydroxypyruvate => D-Glycerate. D-Glycerate + NAD+ <=> Hydroxypyruvate + NADH + H+ (R01388, EC 1.1.1.29). Catalysed by glycerate dehydrogenase: BWI95_10645.
(4) D-Glycerate => 2-Phospho-D-glycerate. Reaction R08572. No gene is listed for this step.
(5) 2-Phospho-D-glycerate <=> Phosphoenolpyruvate. Reaction R00658 (BWI95_10205), as in step 9 of module M00001.
(6) Phosphoenolpyruvate => Oxaloacetate. Reaction R00345 (BWI95_00920), as in step 3 of module M00173.
(7) Oxaloacetate <=> (S)-Malate. Reaction R00342 (BWI95_07520), as in step 10 of module M00009.
(8) (S)-Malate => L-Malyl-CoA. Reaction R01256. No gene is listed for this step.
(9) L-Malyl-CoA <=> Glyoxylate. Reaction R00473. No gene is listed for this step.
(10) Glyoxylate => Glycine. Reaction R00588. No gene is listed for this step.

Semi-phosphorylative Entner-Doudoroff pathway, gluconate => glycerate-3P (module M00308, partly present)
(1) D-Gluconic acid => 2-Dehydro-3-deoxy-D-gluconate. Reaction R01538. No gene is listed for this step.
(2) 2-Dehydro-3-deoxy-D-gluconate => 2-Dehydro-3-deoxy-6-phospho-D-gluconate. ATP + 2-Dehydro-3-deoxy-D-gluconate <=> ADP + 2-Dehydro-3-deoxy-6-phospho-D-gluconate (R01541, EC 2.7.1.45). Catalysed by 2-dehydro-3-deoxygluconokinase: BWI95_08725, BWI95_08925.
(3) 2-Dehydro-3-deoxy-6-phospho-D-gluconate <=> D-Glyceraldehyde 3-phosphate + Pyruvate (R05605, EC 4.1.2.14). Catalysed by 2-dehydro-3-deoxyphosphogluconate aldolase / (4S)-4-hydroxy-2-oxoglutarate aldolase: BWI95_19055.
(4) D-Glyceraldehyde 3-phosphate <=> 3-Phospho-D-glyceroyl phosphate. Reaction R01061 (BWI95_14970, BWI95_18150), as in step 6 of module M00001.
(5) 3-Phospho-D-glyceroyl phosphate <=> 3-Phospho-D-glycerate. Reaction R01512 (BWI95_06220), as in step 7 of module M00001.

Further reactions
* Acetyl-CoA => Malonyl-CoA. ATP + Acetyl-CoA + HCO3- <=> ADP + Orthophosphate + Malonyl-CoA (R00742, EC 6.4.1.2). Catalysed by acetyl-CoA carboxylase, biotin carboxylase subunit: BWI95_07635; acetyl-CoA carboxylase carboxyl transferase subunit alpha: BWI95_01410; acetyl-CoA carboxylase carboxyl transferase subunit beta: BWI95_21175; acetyl-CoA carboxylase biotin carboxyl carrier protein: BWI95_07630.
* 3-Hydroxypropionyl-CoA => Propenoyl-CoA. 3-Hydroxypropionyl-CoA <=> Propenoyl-CoA + H2O (R03045, EC 4.2.1.17). Catalysed by 3-hydroxyacyl-CoA dehydrogenase / enoyl-CoA hydratase / 3-hydroxybutyryl-CoA epimerase: BWI95_21265; 3-hydroxyacyl-CoA dehydrogenase / enoyl-CoA hydratase / 3-hydroxybutyryl-CoA epimerase / enoyl-CoA isomerase: BWI95_22600.
* Crotonoyl-CoA <=> (S)-3-Hydroxybutanoyl-CoA. (S)-3-Hydroxybutanoyl-CoA <=> Crotonoyl-CoA + H2O (R03026, EC 4.2.1.17). Catalysed by 3-hydroxyacyl-CoA dehydrogenase / enoyl-CoA hydratase / 3-hydroxybutyryl-CoA epimerase: BWI95_21265; 3-hydroxyacyl-CoA dehydrogenase / enoyl-CoA hydratase / 3-hydroxybutyryl-CoA epimerase / enoyl-CoA isomerase: BWI95_22600.
* (S)-3-Hydroxybutanoyl-CoA <=> Acetoacetyl-CoA. (S)-3-Hydroxybutanoyl-CoA + NAD+ <=> Acetoacetyl-CoA + NADH + H+ (R01975, EC 1.1.1.35). Catalysed by 3-hydroxyacyl-CoA dehydrogenase / enoyl-CoA hydratase / 3-hydroxybutyryl-CoA epimerase: BWI95_21265; 3-hydroxyacyl-CoA dehydrogenase / enoyl-CoA hydratase / 3-hydroxybutyryl-CoA epimerase / enoyl-CoA isomerase: BWI95_22600.
* Acetoacetyl-CoA <=> Acetyl-CoA. 2 Acetyl-CoA <=> CoA + Acetoacetyl-CoA (R00238, EC 2.3.1.9). Catalysed by acetyl-CoA C-acetyltransferase: BWI95_05815.
* Hydrogen peroxide => Oxygen. 2 Hydrogen peroxide <=> Oxygen + 2 H2O (R00009, EC 1.11.1.6). Catalysed by catalase: BWI95_15090, BWI95_16725.
* (S)-Malate <=> Pyruvate. (S)-Malate + NAD+ <=> Pyruvate + CO2 + NADH + H+ (R00214, EC 1.1.1.38). Catalysed by malate dehydrogenase (oxaloacetate-decarboxylating): BWI95_16195.
* Acetate => Acetyl-CoA. ATP + Acetate + CoA <=> AMP + Diphosphate + Acetyl-CoA (R00235, EC 6.2.1.1). Catalysed by acetyl-CoA synthetase: BWI95_03840.
* CO2 => Formate. CO2 + Hydrogen <=> Formate (R12754, EC 1.17.98.5). Catalysed by formate dehydrogenase (hydrogenase) / hydrogen-dependent carbon dioxide reductase: BWI95_03805, BWI95_03810, BWI95_05220.
* 10-Formyltetrahydrofolate => 5,10-Methenyltetrahydrofolate. 5,10-Methenyltetrahydrofolate + H2O <=> 10-Formyltetrahydrofolate + H+ (R01655, EC 3.5.4.9). Catalysed by methylenetetrahydrofolate dehydrogenase (NADP+) / methenyltetrahydrofolate cyclohydrolase: BWI95_11600.
* 5,10-Methenyltetrahydrofolate => 5,10-Methylenetetrahydrofolate. 5,10-Methylenetetrahydrofolate + NADP+ <=> 5,10-Methenyltetrahydrofolate + NADPH (R01220, EC 1.5.1.5). Catalysed by methylenetetrahydrofolate dehydrogenase (NADP+) / methenyltetrahydrofolate cyclohydrolase: BWI95_11600.
* 5,10-Methylenetetrahydrofolate => 5-Methyltetrahydrofolate. 5-Methyltetrahydrofolate + NAD+ <=> 5,10-Methylenetetrahydrofolate + NADH + H+ (R07168, EC 1.5.1.54). Catalysed by methylenetetrahydrofolate reductase (NADH): BWI95_00940.
* 6-Phospho-D-gluconate => 2-Dehydro-3-deoxy-6-phospho-D-gluconate. 6-Phospho-D-gluconate <=> 2-Dehydro-3-deoxy-6-phospho-D-gluconate + H2O (R02036, EC 4.2.1.12). Catalysed by phosphogluconate dehydratase: BWI95_19060.
* Oxaloacetate => Phosphoenolpyruvate. ATP + Oxaloacetate <=> ADP + Phosphoenolpyruvate + CO2 (R00341, EC 4.1.1.49). Catalysed by phosphoenolpyruvate carboxykinase (ATP): BWI95_09490.
* (S)-Malate <=> Pyruvate + CO2. (S)-Malate + NADP+ <=> Pyruvate + CO2 + NADPH + H+ (R00216, EC 1.1.1.40). Catalysed by malate dehydrogenase (oxaloacetate-decarboxylating)(NADP+): BWI95_21940.
* L-Serine => O-Acetyl-L-serine. L-Serine + Acetyl-CoA <=> O-Acetyl-L-serine + CoA (R00586, EC 2.3.1.30). Catalysed by serine O-acetyltransferase: BWI95_08530.
* D-Ribose 5-phosphate <=> 5-Phospho-alpha-D-ribose 1-diphosphate. ATP + D-Ribose 5-phosphate <=> AMP + 5-Phospho-alpha-D-ribose 1-diphosphate (R01049, EC 2.7.6.1). Catalysed by ribose-phosphate pyrophosphokinase: BWI95_09695, BWI95_17745.
* (Z)-But-2-ene-1,2,3-tricarboxylate <=> (2S,3R)-3-Hydroxybutane-1,2,3-tricarboxylate. (2S,3R)-3-Hydroxybutane-1,2,3-tricarboxylate <=> (Z)-But-2-ene-1,2,3-tricarboxylate + H2O (R04425, EC 4.2.1.99). Catalysed by aconitate hydratase 2 / 2-methylisocitrate dehydratase: BWI95_01700.
* Isocitrate => Glyoxylate. Isocitrate <=> Succinate + Glyoxylate (R00479, EC 4.1.3.1). Catalysed by isocitrate/methylisocitrate lyase: BWI95_04240.
* 2-Oxoglutarate => Succinyl-CoA. 2-Oxoglutarate + CoA + NAD+ <=> Succinyl-CoA + CO2 + NADH + H+ (R08549, EC 1.2.1.105). Catalysed by 2-oxoglutarate dehydrogenase E1 component: BWI95_12400; dihydrolipoyl dehydrogenase: BWI95_01720, BWI95_11225; 2-oxoglutarate dehydrogenase E2 component (dihydrolipoamide succinyltransferase): BWI95_12405.
* alpha-D-Glucose 6-phosphate <=> beta-D-Fructose 6-phosphate (R02740, EC 5.3.1.9). Catalysed by glucose-6-phosphate isomerase: BWI95_04140.
* L-Serine => Ammonia + Pyruvate. L-Serine <=> Pyruvate + Ammonia (R00220, EC 4.3.1.17, 4.3.1.19). Catalysed by L-serine dehydratase: BWI95_10115, BWI95_18580; threonine dehydratase: BWI95_22965; L-serine/L-threonine ammonia-lyase: BWI95_21595.
* Formate => CO2. Formate + NAD+ <=> H+ + CO2 + NADH (R00519, EC 1.17.1.9). Catalysed by formate dehydrogenase major subunit: BWI95_01180, BWI95_01185, BWI95_18125; formate dehydrogenase iron-sulfur subunit: BWI95_01190; formate dehydrogenase subunit gamma: BWI95_01195.
* D-Gluconic acid => 6-Phospho-D-gluconate. ATP + D-Gluconic acid <=> ADP + 6-Phospho-D-gluconate (R01737, EC 2.7.1.12). Catalysed by gluconokinase: BWI95_09385.
* Formaldehyde => Formate. S-Formylglutathione + H2O <=> Formate + Glutathione (R00527, EC 3.1.2.12). Catalysed by S-formylglutathione hydrolase: BWI95_20620.
* Formaldehyde => Formate. S-(Hydroxymethyl)glutathione + NAD+ <=> S-Formylglutathione + NADH + H+ (R06983, EC 1.1.1.284). Catalysed by S-(hydroxymethyl)glutathione dehydrogenase / alcohol dehydrogenase: BWI95_16795.
* D-Glucono-1,5-lactone => D-Gluconic acid. D-Glucono-1,5-lactone + H2O <=> D-Gluconic acid (R01519, EC 3.1.1.17). Catalysed by gluconolactonase: BWI95_08365.

Modules complete in this genome
* Serine biosynthesis, glycerate-3P => serine (M00020)
* Cysteine biosynthesis, serine => cysteine (M00021)
* Citrate cycle, first carbon oxidation, oxaloacetate => 2-oxoglutarate (M00010)
* Citrate cycle, second carbon oxidation, 2-oxoglutarate => oxaloacetate (M00011)
* Glyoxylate cycle (M00012)
* Glycolysis, core module involving three-carbon compounds (M00002)
* PRPP biosynthesis, ribose-5P => PRPP (M00005)
* Glycolysis (Embden-Meyerhof pathway), glucose => pyruvate (M00001)
* Pentose phosphate pathway, non-oxidative phase, fructose-6P => ribose-5P (M00007)
* Citrate cycle (TCA cycle, Krebs cycle) (M00009)
* Glycine cleavage system (M00621)
* Phosphate acetyltransferase-acetate kinase pathway, acetyl-CoA => acetate (M00579)
* CAM (Crassulacean acid metabolism), dark (M00168)
* Pyruvate oxidation, pyruvate => acetyl-CoA (M00307)
